One subsystem of AGORA2 Streptococcus agalactiae 2603V R, a genome-scale metabolic model of Streptococcus agalactiae 2603V R, version 2.01: 3 reactions and 5 genes.

1. Long-Chain-Alcohol O-Fatty-Acyltransferase, EC 2.3.1.75, 2.3.1.76, 2.3.1.135
   Palmitoyl-CoA (n-C16:0CoA) + 11-cis-retinol <-> 11-Cis-Retinyl-Palmitate + CoA  (cytosol)
   Genes: SAG1092

2. Retinol Dehydrogenase (All-Trans), EC 1.1.1.1, 1.1.1.105
   NAD+ + All-trans-Retinol <-> H+ + NADH + All-trans-Retinal  (cytosol)
   Genes: SAG0054 or SAG0428 or SAG0053 or NP_687090.1

3. Acyl-CoA:retinol O-acyltransferase
   Acyl coenzyme A + All-trans-Retinol <-> Retinyl Ester + CoA + H+  (cytosol)
   Genes: SAG1092

Subsystem: Vitamin A metabolism